AGORA2 Helicobacter pylori GAM260ASi: CoA synthesis
Organism: Helicobacter pylori GAM260ASi
11 reactions and 10 genes.
Reactions are grouped by the subsystem they have in other AGORA2 strains.

- apoprotein + CoA => acyl carrier protein + H+ + adenosine 3,5-bismonophosphate(4-) in the cytoplasm. acyl-carrier protein synthase (EC 2.7.8.7), encoded by HMPREF1416_RS10115.
- 3-methyl-2-oxobutanoate + H2O + 5,10-Methylenetetrahydrofolate => 2-Dehydropantoate + 5,6,7,8-Tetrahydrofolate in the cytoplasm. 3-methyl-2-oxobutanoate hydroxymethyltransferase (EC 2.1.2.11), encoded by 1159044.3.1311.peg.
- 2-Dehydropantoate + H+ + NADPH <=> NADP+ + (R)-Pantoate in the cytoplasm. 2 dehydropantoate 2 reductase (EC 1.1.1.169), encoded by WP_001207752.1 or HMPREF1416_RS05960.
- beta-alanine + ATP + (R)-Pantoate => AMP + H+ + (R)-Pantothenate + Diphosphate in the cytoplasm. pantothenate synthase (EC 6.3.2.1), encoded by 1159044.3.981.peg.
- ATP + (R)-Pantothenate => D-4-Phosphopantothenate + ADP + H+ in the cytoplasm. Pantothenate Kinase (EC 2.7.1.33), encoded by 1159044.3.524_9.peg.
- D-4-Phosphopantothenate + ATP + L-cysteine => N-((R)-4-Phosphopantothenoyl)-L-cysteine + AMP + H+ + Diphosphate in the cytoplasm. Phosphopantothenate-Cysteine Ligase (EC 6.3.2.-, 6.3.2.5), encoded by HMPREF1416_RS09950.
- N-((R)-4-Phosphopantothenoyl)-L-cysteine + H+ => CO2 + Pantetheine 4-phosphate in the cytoplasm. Phosphopantothenoylcysteine Decarboxylase (EC 4.1.1.36), encoded by 1159044.3.247.peg.
- ATP + H+ + Pantetheine 4-phosphate => Dephospho-CoA + Diphosphate in the cytoplasm. Phosphopantetheine Adenylyltransferase (Ec 2.7.7.3), encoded by 1159044.3.1160_15.peg.
- ATP + Dephospho-CoA => ADP + CoA + H+ in the cytoplasm. Dephospho Coenzyme A Kinase (EC 2.7.1.24), encoded by 1159044.3.256_12.peg.
- ATP + pantetheine <=> ADP + H+ + Pantetheine 4-phosphate in the cytoplasm. ATP:Pantothenate 4-Phosphotransferase (EC 2.7.1.33), encoded by 1159044.3.524_9.peg.
- D-4-Phosphopantothenate + CTP + L-cysteine => N-((R)-4-Phosphopantothenoyl)-L-cysteine + CMP + H+ + Diphosphate in the cytoplasm. (R)-4-Phosphopantothenate:L-Cysteine Ligase Ec:6.3.2.5, encoded by 1159044.3.247.peg.